Pathway: Fatty acid metabolism - Novosphingobium aromaticivorans
KEGG pathway nar01212
Organism: Novosphingobium aromaticivorans (Prokaryotes > Bacteria > Alphaproteobacteria > Novosphingobium)
Derived from the reference map by orthology, which does not show that the pathway is active here.
Class: Pathway map

[Fatty acid biosynthesis, elongation (module M00083, complete in this genome)]
1) Acetyl-[acyl-carrier protein] + Malonyl-[acyl-carrier protein] => Acetoacetyl-[acp]. Acetyl-[acyl-carrier protein] + Malonyl-[acyl-carrier protein] <=> Acetoacetyl-[acp] + CO2 + Acyl-carrier protein (R04355, EC 2.3.1.179). Catalysed by 3-oxoacyl-[acyl-carrier-protein] synthase II: Saro_1340.
2) Acetoacetyl-[acp] => (3R)-3-Hydroxybutanoyl-[acyl-carrier protein]. (3R)-3-Hydroxybutanoyl-[acyl-carrier protein] + NADP+ <=> Acetoacetyl-[acp] + NADPH + H+ (R04533, EC 1.1.1.100). Catalysed by 3-oxoacyl-[acyl-carrier protein] reductase: Saro_1428, Saro_1564, Saro_2510, Saro_3608, Saro_3638, Saro_3763, Saro_3776, Saro_3807.
3) (3R)-3-Hydroxybutanoyl-[acyl-carrier protein] => But-2-enoyl-[acyl-carrier protein]. (3R)-3-Hydroxybutanoyl-[acyl-carrier protein] <=> But-2-enoyl-[acyl-carrier protein] + H2O (R04428, EC 4.2.1.59). Catalysed by 3-hydroxyacyl-[acyl-carrier-protein] dehydratase: Saro_1379.
4) But-2-enoyl-[acyl-carrier protein] => Butyryl-[acp]. Butyryl-[acp] + NAD+ <=> But-2-enoyl-[acyl-carrier protein] + NADH + H+ (R04429, EC 1.3.1.9). Catalysed by enoyl-[acyl-carrier protein] reductase I: Saro_0051; enoyl-[acyl-carrier protein] reductase II: Saro_3306. Alternatively: Butyryl-[acp] + NADP+ <=> But-2-enoyl-[acyl-carrier protein] + NADPH + H+ (R04430, EC 1.3.1.10). Catalysed by enoyl-[acyl-carrier protein] reductase I: Saro_0051.
5) Butyryl-[acp] + Malonyl-[acyl-carrier protein] => 3-Oxohexanoyl-[acp]. Butyryl-[acp] + Malonyl-[acyl-carrier protein] <=> 3-Oxohexanoyl-[acp] + CO2 + Acyl-carrier protein (R04952, EC 2.3.1.179). Catalysed by 3-oxoacyl-[acyl-carrier-protein] synthase II: Saro_1340.
6) 3-Oxohexanoyl-[acp] => (3R)-3-Hydroxyhexanoyl-[acyl-carrier protein]. (3R)-3-Hydroxyhexanoyl-[acyl-carrier protein] + NADP+ <=> 3-Oxohexanoyl-[acp] + NADPH + H+ (R04953, EC 1.1.1.100). Catalysed by 3-oxoacyl-[acyl-carrier protein] reductase: Saro_1428, Saro_1564, Saro_2510, Saro_3608, Saro_3638, Saro_3763, Saro_3776, Saro_3807.
7) (3R)-3-Hydroxyhexanoyl-[acyl-carrier protein] => trans-Hex-2-enoyl-[acp]. (3R)-3-Hydroxyhexanoyl-[acyl-carrier protein] <=> trans-Hex-2-enoyl-[acp] + H2O (R04954, EC 4.2.1.59). Catalysed by 3-hydroxyacyl-[acyl-carrier-protein] dehydratase: Saro_1379.
8) trans-Hex-2-enoyl-[acp] => Hexanoyl-[acp]. Hexanoyl-[acp] + NAD+ <=> trans-Hex-2-enoyl-[acp] + NADH + H+ (R04955, EC 1.3.1.9). Catalysed by enoyl-[acyl-carrier protein] reductase I: Saro_0051; enoyl-[acyl-carrier protein] reductase II: Saro_3306. Alternatively: Hexanoyl-[acp] + NADP+ <=> trans-Hex-2-enoyl-[acp] + NADPH + H+ (R04956, EC 1.3.1.10). Catalysed by enoyl-[acyl-carrier protein] reductase I: Saro_0051.
9) Hexanoyl-[acp] + Malonyl-[acyl-carrier protein] => 3-Oxooctanoyl-[acp]. Hexanoyl-[acp] + Malonyl-[acyl-carrier protein] <=> 3-Oxooctanoyl-[acp] + CO2 + Acyl-carrier protein (R04957, EC 2.3.1.179). Catalysed by 3-oxoacyl-[acyl-carrier-protein] synthase II: Saro_1340.
10) 3-Oxooctanoyl-[acp] => (3R)-3-Hydroxyoctanoyl-[acyl-carrier protein]. (3R)-3-Hydroxyoctanoyl-[acyl-carrier protein] + NADP+ <=> 3-Oxooctanoyl-[acp] + NADPH + H+ (R04536, EC 1.1.1.100). Catalysed by 3-oxoacyl-[acyl-carrier protein] reductase: Saro_1428, Saro_1564, Saro_2510, Saro_3608, Saro_3638, Saro_3763, Saro_3776, Saro_3807.
11) (3R)-3-Hydroxyoctanoyl-[acyl-carrier protein] => trans-Oct-2-enoyl-[acp]. (3R)-3-Hydroxyoctanoyl-[acyl-carrier protein] <=> trans-Oct-2-enoyl-[acp] + H2O (R04537, EC 4.2.1.59). Catalysed by 3-hydroxyacyl-[acyl-carrier-protein] dehydratase: Saro_1379.
12) trans-Oct-2-enoyl-[acp] => Octanoyl-[acp]. Octanoyl-[acp] + NAD+ <=> trans-Oct-2-enoyl-[acp] + NADH + H+ (R04958, EC 1.3.1.9). Catalysed by enoyl-[acyl-carrier protein] reductase I: Saro_0051; enoyl-[acyl-carrier protein] reductase II: Saro_3306. Alternatively: Octanoyl-[acp] + NADP+ <=> trans-Oct-2-enoyl-[acp] + NADPH + H+ (R04959, EC 1.3.1.10). Catalysed by enoyl-[acyl-carrier protein] reductase I: Saro_0051.
13) Octanoyl-[acp] + Malonyl-[acyl-carrier protein] => 3-Oxodecanoyl-[acp]. Octanoyl-[acp] + Malonyl-[acyl-carrier protein] <=> 3-Oxodecanoyl-[acp] + CO2 + Acyl-carrier protein (R04960, EC 2.3.1.179). Catalysed by 3-oxoacyl-[acyl-carrier-protein] synthase II: Saro_1340.
14) 3-Oxodecanoyl-[acp] => (3R)-3-Hydroxydecanoyl-[acyl-carrier protein]. (3R)-3-Hydroxydecanoyl-[acyl-carrier protein] + NADP+ <=> 3-Oxodecanoyl-[acp] + NADPH (R04534, EC 1.1.1.100). Catalysed by 3-oxoacyl-[acyl-carrier protein] reductase: Saro_1428, Saro_1564, Saro_2510, Saro_3608, Saro_3638, Saro_3763, Saro_3776, Saro_3807.
15) (3R)-3-Hydroxydecanoyl-[acyl-carrier protein] => trans-Dec-2-enoyl-[acp]. (3R)-3-Hydroxydecanoyl-[acyl-carrier protein] <=> trans-Dec-2-enoyl-[acp] + H2O (R04535, EC 4.2.1.59). Catalysed by 3-hydroxyacyl-[acyl-carrier-protein] dehydratase: Saro_1379.
16) trans-Dec-2-enoyl-[acp] => Decanoyl-[acp]. Decanoyl-[acp] + NAD+ <=> trans-Dec-2-enoyl-[acp] + NADH + H+ (R04961, EC 1.3.1.9). Catalysed by enoyl-[acyl-carrier protein] reductase I: Saro_0051; enoyl-[acyl-carrier protein] reductase II: Saro_3306. Alternatively: Decanoyl-[acp] + NADP+ <=> trans-Dec-2-enoyl-[acp] + NADPH + H+ (R04962, EC 1.3.1.10). Catalysed by enoyl-[acyl-carrier protein] reductase I: Saro_0051.
17) Decanoyl-[acp] + Malonyl-[acyl-carrier protein] => 3-Oxododecanoyl-[acp]. Decanoyl-[acp] + Malonyl-[acyl-carrier protein] <=> 3-Oxododecanoyl-[acp] + CO2 + Acyl-carrier protein (R04963, EC 2.3.1.179). Catalysed by 3-oxoacyl-[acyl-carrier-protein] synthase II: Saro_1340.
18) 3-Oxododecanoyl-[acp] => (3R)-3-Hydroxydodecanoyl-[acyl-carrier protein]. (3R)-3-Hydroxydodecanoyl-[acyl-carrier protein] + NADP+ <=> 3-Oxododecanoyl-[acp] + NADPH + H+ (R04964, EC 1.1.1.100). Catalysed by 3-oxoacyl-[acyl-carrier protein] reductase: Saro_1428, Saro_1564, Saro_2510, Saro_3608, Saro_3638, Saro_3763, Saro_3776, Saro_3807.
19) (3R)-3-Hydroxydodecanoyl-[acyl-carrier protein] => trans-Dodec-2-enoyl-[acp]. (3R)-3-Hydroxydodecanoyl-[acyl-carrier protein] <=> trans-Dodec-2-enoyl-[acp] + H2O (R04965, EC 4.2.1.59). Catalysed by 3-hydroxyacyl-[acyl-carrier-protein] dehydratase: Saro_1379.
20) trans-Dodec-2-enoyl-[acp] => Dodecanoyl-[acyl-carrier protein]. Dodecanoyl-[acyl-carrier protein] + NAD+ <=> trans-Dodec-2-enoyl-[acp] + NADH + H+ (R04724, EC 1.3.1.9). Catalysed by enoyl-[acyl-carrier protein] reductase I: Saro_0051; enoyl-[acyl-carrier protein] reductase II: Saro_3306. Alternatively: Dodecanoyl-[acyl-carrier protein] + NADP+ <=> trans-Dodec-2-enoyl-[acp] + NADPH + H+ (R04725, EC 1.3.1.10). Catalysed by enoyl-[acyl-carrier protein] reductase I: Saro_0051.
21) Dodecanoyl-[acyl-carrier protein] + Malonyl-[acyl-carrier protein] => 3-Oxotetradecanoyl-[acp]. Dodecanoyl-[acyl-carrier protein] + Malonyl-[acyl-carrier protein] <=> 3-Oxotetradecanoyl-[acp] + CO2 + Acyl-carrier protein (R04726, EC 2.3.1.179). Catalysed by 3-oxoacyl-[acyl-carrier-protein] synthase II: Saro_1340.
22) 3-Oxotetradecanoyl-[acp] => (3R)-3-Hydroxytetradecanoyl-[acyl-carrier protein]. (3R)-3-Hydroxytetradecanoyl-[acyl-carrier protein] + NADP+ <=> 3-Oxotetradecanoyl-[acp] + NADPH + H+ (R04566, EC 1.1.1.100). Catalysed by 3-oxoacyl-[acyl-carrier protein] reductase: Saro_1428, Saro_1564, Saro_2510, Saro_3608, Saro_3638, Saro_3763, Saro_3776, Saro_3807.
23) (3R)-3-Hydroxytetradecanoyl-[acyl-carrier protein] => trans-Tetradec-2-enoyl-[acp]. (3R)-3-Hydroxytetradecanoyl-[acyl-carrier protein] <=> trans-Tetradec-2-enoyl-[acp] + H2O (R04568, EC 4.2.1.59). Catalysed by 3-hydroxyacyl-[acyl-carrier-protein] dehydratase: Saro_1379.
24) trans-Tetradec-2-enoyl-[acp] => Tetradecanoyl-[acp]. Tetradecanoyl-[acp] + NAD+ <=> trans-Tetradec-2-enoyl-[acp] + NADH + H+ (R04966, EC 1.3.1.9). Catalysed by enoyl-[acyl-carrier protein] reductase I: Saro_0051; enoyl-[acyl-carrier protein] reductase II: Saro_3306. Alternatively: Tetradecanoyl-[acp] + NADP+ <=> trans-Tetradec-2-enoyl-[acp] + NADPH + H+ (R04967, EC 1.3.1.10). Catalysed by enoyl-[acyl-carrier protein] reductase I: Saro_0051.
25) Tetradecanoyl-[acp] + Malonyl-[acyl-carrier protein] => 3-Oxohexadecanoyl-[acp]. Tetradecanoyl-[acp] + Malonyl-[acyl-carrier protein] <=> 3-Oxohexadecanoyl-[acp] + CO2 + Acyl-carrier protein (R04968, EC 2.3.1.179). Catalysed by 3-oxoacyl-[acyl-carrier-protein] synthase II: Saro_1340.
26) 3-Oxohexadecanoyl-[acp] => (3R)-3-Hydroxypalmitoyl-[acyl-carrier protein]. (3R)-3-Hydroxypalmitoyl-[acyl-carrier protein] + NADP+ <=> 3-Oxohexadecanoyl-[acp] + NADPH + H+ (R04543, EC 1.1.1.100). Catalysed by 3-oxoacyl-[acyl-carrier protein] reductase: Saro_1428, Saro_1564, Saro_2510, Saro_3608, Saro_3638, Saro_3763, Saro_3776, Saro_3807.
27) (3R)-3-Hydroxypalmitoyl-[acyl-carrier protein] => trans-Hexadec-2-enoyl-[acp]. (3R)-3-Hydroxypalmitoyl-[acyl-carrier protein] <=> trans-Hexadec-2-enoyl-[acp] + H2O (R04544, EC 4.2.1.59). Catalysed by 3-hydroxyacyl-[acyl-carrier-protein] dehydratase: Saro_1379.
28) trans-Hexadec-2-enoyl-[acp] => Hexadecanoyl-[acp]. Hexadecanoyl-[acp] + NAD+ <=> trans-Hexadec-2-enoyl-[acp] + NADH + H+ (R04969, EC 1.3.1.9). Catalysed by enoyl-[acyl-carrier protein] reductase I: Saro_0051; enoyl-[acyl-carrier protein] reductase II: Saro_3306. Alternatively: Hexadecanoyl-[acp] + NADP+ <=> trans-Hexadec-2-enoyl-[acp] + NADPH + H+ (R04970, EC 1.3.1.10). Catalysed by enoyl-[acyl-carrier protein] reductase I: Saro_0051.

[Fatty acid biosynthesis, initiation (module M00082, complete in this genome)]
1) Acetyl-CoA => Malonyl-CoA. ATP + Acetyl-CoA + HCO3- <=> ADP + Orthophosphate + Malonyl-CoA (R00742, EC 6.4.1.2). Catalysed by acetyl-CoA carboxylase, biotin carboxylase subunit: Saro_1860, Saro_2079; acetyl-CoA carboxylase carboxyl transferase subunit alpha: Saro_1903; acetyl-CoA carboxylase carboxyl transferase subunit beta: Saro_1300; acetyl-CoA carboxylase biotin carboxyl carrier protein: Saro_1861, Saro_2078.
2) Malonyl-CoA => Malonyl-[acyl-carrier protein]. Malonyl-CoA + Acyl-carrier protein <=> CoA + Malonyl-[acyl-carrier protein] (R01626, EC 2.3.1.39). Catalysed by [acyl-carrier-protein] S-malonyltransferase: Saro_1046, Saro_1427.
3) From the substrate of step 1: Acetyl-CoA => Acetyl-[acyl-carrier protein]. Reaction R01624. No gene is listed for this step.
4) Acetyl-[acyl-carrier protein] + Malonyl-[acyl-carrier protein] => Acetoacetyl-[acp]. Reaction R04355 (Saro_1340), as in step 1 of module M00083.
  Alternative to steps 3-4: Acetyl-CoA + Malonyl-[acyl-carrier protein] => Acetoacetyl-[acp]. Acetyl-CoA + Malonyl-[acyl-carrier protein] <=> Acetoacetyl-[acp] + CoA + CO2 (R10707, EC 2.3.1.180). Catalysed by 3-oxoacyl-[acyl-carrier-protein] synthase III: Saro_2366.

[Further reactions]
  Palmitoyl-CoA => trans-Hexadec-2-enoyl-CoA. Palmitoyl-CoA + FAD <=> trans-Hexadec-2-enoyl-CoA + FADH2 (R01279, EC 1.3.8.7, 1.3.8.8). Catalysed by acyl-CoA dehydrogenase: Saro_0282, Saro_0996, Saro_1221, Saro_1705, Saro_2511, Saro_3625; long-chain-acyl-CoA dehydrogenase: Saro_0132.
  trans-Hexadec-2-enoyl-CoA <=> (S)-3-Hydroxyhexadecanoyl-CoA. (S)-3-Hydroxyhexadecanoyl-CoA <=> trans-Hexadec-2-enoyl-CoA + H2O (R04738, EC 4.2.1.17). Catalysed by enoyl-CoA hydratase: Saro_0860.
  Tetradecanoyl-CoA => trans-Tetradec-2-enoyl-CoA. Tetradecanoyl-CoA + FAD <=> trans-Tetradec-2-enoyl-CoA + FADH2 (R03990, EC 1.3.8.7, 1.3.8.8). Catalysed by acyl-CoA dehydrogenase: Saro_0282, Saro_0996, Saro_1221, Saro_1705, Saro_2511, Saro_3625; long-chain-acyl-CoA dehydrogenase: Saro_0132.
  trans-Tetradec-2-enoyl-CoA <=> (S)-3-Hydroxytetradecanoyl-CoA. (S)-3-Hydroxytetradecanoyl-CoA <=> trans-Tetradec-2-enoyl-CoA + H2O (R04740, EC 4.2.1.17). Catalysed by enoyl-CoA hydratase: Saro_0860.
  Lauroyl-CoA => 2-trans-Dodecenoyl-CoA. Lauroyl-CoA + FAD <=> 2-trans-Dodecenoyl-CoA + FADH2 (R03857, EC 1.3.8.7, 1.3.8.8). Catalysed by acyl-CoA dehydrogenase: Saro_0282, Saro_0996, Saro_1221, Saro_1705, Saro_2511, Saro_3625; long-chain-acyl-CoA dehydrogenase: Saro_0132.
  2-trans-Dodecenoyl-CoA <=> (S)-3-Hydroxydodecanoyl-CoA. (S)-3-Hydroxydodecanoyl-CoA <=> 2-trans-Dodecenoyl-CoA + H2O (R04170, EC 4.2.1.17). Catalysed by enoyl-CoA hydratase: Saro_0860.
  Decanoyl-CoA => trans-Dec-2-enoyl-CoA. Decanoyl-CoA + FAD <=> trans-Dec-2-enoyl-CoA + FADH2 (R04754, EC 1.3.8.7, 1.3.8.8). Catalysed by acyl-CoA dehydrogenase: Saro_0282, Saro_0996, Saro_1221, Saro_1705, Saro_2511, Saro_3625; long-chain-acyl-CoA dehydrogenase: Saro_0132.
  trans-Dec-2-enoyl-CoA <=> (S)-Hydroxydecanoyl-CoA. (S)-Hydroxydecanoyl-CoA <=> trans-Dec-2-enoyl-CoA + H2O (R04744, EC 4.2.1.17). Catalysed by enoyl-CoA hydratase: Saro_0860.
  Octanoyl-CoA => trans-Oct-2-enoyl-CoA. Octanoyl-CoA + FAD <=> trans-Oct-2-enoyl-CoA + FADH2 (R03777, EC 1.3.8.7, 1.3.8.8). Catalysed by acyl-CoA dehydrogenase: Saro_0282, Saro_0996, Saro_1221, Saro_1705, Saro_2511, Saro_3625; long-chain-acyl-CoA dehydrogenase: Saro_0132.
  trans-Oct-2-enoyl-CoA <=> (S)-3-Hydroxyoctanoyl-CoA. (S)-3-Hydroxyoctanoyl-CoA <=> trans-Oct-2-enoyl-CoA + H2O (R04746, EC 4.2.1.17). Catalysed by enoyl-CoA hydratase: Saro_0860.
  Hexanoyl-CoA => trans-Hex-2-enoyl-CoA. Hexanoyl-CoA + FAD <=> trans-Hex-2-enoyl-CoA + FADH2 (R04751, EC 1.3.8.7, 1.3.8.8). Catalysed by acyl-CoA dehydrogenase: Saro_0282, Saro_0996, Saro_1221, Saro_1705, Saro_2511, Saro_3625; long-chain-acyl-CoA dehydrogenase: Saro_0132.
  trans-Hex-2-enoyl-CoA <=> (S)-Hydroxyhexanoyl-CoA. (S)-Hydroxyhexanoyl-CoA <=> trans-Hex-2-enoyl-CoA + H2O (R04749, EC 4.2.1.17). Catalysed by enoyl-CoA hydratase: Saro_0860.
  3-Oxohexanoyl-CoA <=> Butanoyl-CoA + Acetyl-CoA. Acetyl-CoA + Butanoyl-CoA <=> CoA + 3-Oxohexanoyl-CoA (R01177, EC 2.3.1.9). Catalysed by acetyl-CoA C-acetyltransferase: Saro_0809, Saro_0867, Saro_1069, Saro_1222, Saro_2306, Saro_2349, Saro_2502, Saro_3758, Saro_3766.
  Butanoyl-CoA <=> Crotonoyl-CoA. Butanoyl-CoA + FAD <=> FADH2 + Crotonoyl-CoA (R01175, EC 1.3.8.7). Catalysed by acyl-CoA dehydrogenase: Saro_0282, Saro_0996, Saro_1221, Saro_1705, Saro_2511, Saro_3625.
  Crotonoyl-CoA <=> (S)-3-Hydroxybutanoyl-CoA. (S)-3-Hydroxybutanoyl-CoA <=> Crotonoyl-CoA + H2O (R03026, EC 4.2.1.17). Catalysed by enoyl-CoA hydratase: Saro_0860.
  Acetoacetyl-CoA <=> Acetyl-CoA. 2 Acetyl-CoA <=> CoA + Acetoacetyl-CoA (R00238, EC 2.3.1.9). Catalysed by acetyl-CoA C-acetyltransferase: Saro_0809, Saro_0867, Saro_1069, Saro_1222, Saro_2306, Saro_2349, Saro_2502, Saro_3758, Saro_3766.
  Hexadecanoic acid => Palmitoyl-CoA. ATP + Hexadecanoic acid + CoA <=> AMP + Palmitoyl-CoA + Diphosphate (R01280, EC 6.2.1.3). Catalysed by long-chain-fatty-acid---CoA ligase: Saro_0191.
  Hexadecanoyl-[acp] => 3-Oxostearoyl-[acp]. Hexadecanoyl-[acp] + Malonyl-[acyl-carrier protein] <=> 3-Oxostearoyl-[acp] + Acyl-carrier protein + CO2 (R07762, EC 2.3.1.179). Catalysed by 3-oxoacyl-[acyl-carrier-protein] synthase II: Saro_1340.
  3-Oxostearoyl-[acp] => (3R)-3-Hydroxyoctadecanoyl-[acyl-carrier protein]. 3-Oxostearoyl-[acp] + NADPH + H+ <=> (3R)-3-Hydroxyoctadecanoyl-[acyl-carrier protein] + NADP+ (R07763, EC 1.1.1.100). Catalysed by 3-oxoacyl-[acyl-carrier protein] reductase: Saro_1428, Saro_1564, Saro_2510, Saro_3608, Saro_3638, Saro_3763, Saro_3776, Saro_3807.
  (3R)-3-Hydroxyoctadecanoyl-[acyl-carrier protein] => (2E)-Octadecenoyl-[acp]. (3R)-3-Hydroxyoctadecanoyl-[acyl-carrier protein] <=> (2E)-Octadecenoyl-[acp] + H2O (R07764, EC 2.3.1.-, 4.2.1.-). Catalysed by 3-hydroxyacyl-[acyl-carrier-protein] dehydratase: Saro_1379.
  (2E)-Octadecenoyl-[acp] => Octadecanoyl-[acyl-carrier protein]. (2E)-Octadecenoyl-[acp] + NADH + H+ <=> Octadecanoyl-[acyl-carrier protein] + NAD+ (R07765, EC 1.3.1.9). Catalysed by enoyl-[acyl-carrier protein] reductase I: Saro_0051; enoyl-[acyl-carrier protein] reductase II: Saro_3306.

[Modules complete in this genome]
  beta-Oxidation, acyl-CoA synthesis (M00086)
  Fatty acid biosynthesis, initiation (M00082)
  Fatty acid biosynthesis, elongation (M00083)
